Inositol phosphate metabolism in Firmicutes bacterium CAG:94 (metagenomic species pangenome msp_0467)
Subsystem of Gut microbiome atlas model msp_0467, a genome-scale metabolic model of Firmicutes bacterium CAG:94 (metagenomic species pangenome msp_0467). It holds 4 reactions.
The model file names no subsystems; reactions are grouped by the subsystem or pathway that their identifiers have in BiGG, VMH, KEGG or MetaCyc, so a group may be only a fragment of its pathway.

- H2O + Inositol 1-phosphate → Phosphate + H+ + L-Inositol in the cytosol. myo-Inositol 1-phosphate phosphahydrolase (EC 3.1.3.25), no gene assigned.
- H2O + Inositol 4-phosphate → Phosphate + H+ + L-Inositol in the cytosol. myo-Inositol 4-phosphate phosphahydrolase (EC 3.1.3.25), no gene assigned.
- 2-Inosose → H2O + DKDI in the cytosol. 2,4,6/3,5-Pentahydroxycyclohexanone hydro-lyase (EC 4.2.1.44), no gene assigned.
- H2O + Phytate → Phosphate + H+ + Inositol 1,2,4,5,6-pentakisphosphate in the cytosol. myo-Inositol-hexakisphosphate 3-phosphohydrolase (EC 3.1.3.8, 3.1.3.62), no gene assigned.